Organism: Bos taurus
Category: Metabolic
Propagated by homology from PW027451

## Summary
A triglyceride (TG, triacylglycerol, TAG, or triacylglyceride) is an ester derived from glycerol and three fatty acids. Triglycerides are the main constituents of body fat in humans and other animals, as well as vegetable fat. They are also present in the blood to enable the bidirectional transference of adipose fat and blood glucose from the liver, and are a major component of human skin oils. (Wikipedia) De novo biosynthesis of triglycerides is also known as the phosphatidic acid pathway, and it is mainly associated with the liver and adipose tissue. All membrane-localized enzymes are coloured dark green in the image. First, dihydroxyacetone phosphate (or glycerone phosphate) from glycolysis is used by the cytosolic enzyme glycerol-3-phosphate dehydrogenase [NAD(+)] to synthesize sn-glycerol 3-phosphate. Second, the mitochondrial outer membrane enzyme glycerol-3-phosphate acyltransferase esterifies an acyl-group to the sn-1 position of sn-glycerol 3-phosphate to form 1-acyl-sn-glycerol 3-phosphate (lysophosphatidic acid or LPA). The next three steps are localized to the endoplasmic reticulum membrane. The enzyme 1-acyl-sn-glycerol-3-phosphate acyltransferase converts LPA into phosphatidic acid (1,2-diacyl-sn-glycerol 3-phosphate) by esterifying an acyl-group to the sn-2 position of the glycerol backbone. Next, magnesium-dependent phosphatidate phosphatase catalyzes the conversion of phosphatidic acid into diacylglycerol. Last, the enzyme diacylglycerol O-acyltransferase synthesizes triacylglycerol from diacylglycerol and a fatty acyl-CoA.

## Proteins
Glycerol-3-phosphate dehydrogenase [NAD(+)], cytoplasmic (GPD1, Q5EA88)

## Metabolites
Coenzyme A; DG(22:0/18:0/0:0); Dihydroxyacetone phosphate; Docosanoyl-CoA; Glycerol 3-phosphate; Hydrogen Ion; LysoPA(22:0/0:0); NAD; NADH; PA(22:0/18:0); Pentadecanoyl-CoA; Phosphate; Stearoyl-CoA; TG(22:0/18:0/15:0); Water

## Reactions among these elements
1. Dihydroxyacetone phosphate + NADH => Glycerol 3-phosphate + NAD; catalyst: Glycerol-3-phosphate dehydrogenase [NAD(+)], cytoplasmic (GPD1)
2. Docosanoyl-CoA + Glycerol 3-phosphate => Coenzyme A + LysoPA(22:0/0:0); catalyst: Glycerol-3-phosphate acyltransferase (GNPAT)
3. LysoPA(22:0/0:0) + Stearoyl-CoA => Coenzyme A + PA(22:0/18:0); catalyst: 1-Acyl-sn-glycerol-3-phosphate acyltransferase (AGPAT1)
4. PA(22:0/18:0) + Water => DG(22:0/18:0/0:0) + Phosphate; catalyst: Phosphatidate phosphatase
5. DG(22:0/18:0/0:0) + Pentadecanoyl-CoA => TG(22:0/18:0/15:0) + Coenzyme A; catalyst: Diacylglycerol O-acyltransferase

Pathway: De Novo Triacylglycerol Biosynthesis TG(22:0/18:0/15:0) (PW160151)